One subsystem of bin_005 (David-Lee86/min-com-choc), a genome-scale metabolic model of an organism or community that the file does not name: 3 reactions and 4 genes.

reaction | equation | compartment | EC | gene rule | PMID
Cytidine aminohydrolase | H+ + H2O + cytidine => uridine + ammonium | cytosol | - | bin_005_contig13_92182_92574_- | -
ATP:uridine 5'-phosphotransferase | uridine + ATP => H+ + UMP + ADP | cytosol | - | (bin_005_contig30_81779_82405_-) or (bin_005_contig7_31782_32108_+) or (bin_005_contig7_31478_31735_+) | -
uridine kinase | cytidine + ATP => CMP + ADP + H+ | cytosol | - | (bin_005_contig30_81779_82405_-) or (bin_005_contig7_31782_32108_+) or (bin_005_contig7_31478_31735_+) | -

Subsystem: pyrimidine ribonucleosides salvage I